AGORA2 Acinetobacter baumannii NIPH 80: genome-scale metabolic model of Acinetobacter baumannii NIPH 80 (version 2.01)
AGORA2 reconstructs the metabolism of human-associated microbes: drafts from KBase/ModelSEED refined with the DEMETER pipeline (Heinken et al. 2023, PMID 36658342).

The model has 1564 reactions, 1366 metabolites and 805 genes. Metabolites by compartment: cytosol 1080, extracellular space 143, periplasm 143.

Subsystems (reactions, genes):
- Transport, periplasmatic: 309, 0
- Glycerophospholipid metabolism: 182, 24
- Exchange/demand reaction: 158, 107
- Fatty acid synthesis: 126, 30
- Nucleotide interconversion: 56, 34
- Cell wall biosynthesis: 44, 20
- Valine, leucine, and isoleucine metabolism: 36, 43
- Lipopolysaccharide biosynthesis: 30, 11
- Arginine and proline metabolism: 26, 33
- Glycolysis/gluconeogenesis: 26, 35
- Folate metabolism: 24, 21
- Glycine, serine, alanine, and threonine metabolism: 21, 26
- Ubiquinone and other terpenoid-quinone biosynthesis: 20, 8
- Methionine and cysteine metabolism: 20, 22
- Citric acid cycle: 19, 22
- NAD metabolism: 19, 19
- Reactions with no subsystem: 19, 7
- Pyruvate metabolism: 18, 25
- Peptide metabolism: 18, 6
- Histidine metabolism: 17, 20
- Phenylalanine metabolism: 17, 24
- Pentose phosphate pathway: 16, 14
- Biotin metabolism: 15, 6
- Glyoxylate and dicarboxylate metabolism: 15, 18
- Terpenoid backbone biosynthesis: 14, 8
- Purine catabolism: 13, 13
- Vitamin B12 metabolism: 13, 8
- Thiamine metabolism: 13, 15
- Vitamin B2 metabolism: 13, 13
- Butanoate metabolism: 12, 23
- Purine synthesis: 12, 10
- Tryptophan metabolism: 11, 19
- CoA synthesis: 11, 8
- Lysine metabolism: 10, 14
- Vitamin B6 metabolism: 10, 9
- Glutamate metabolism: 10, 12
- Alanine and aspartate metabolism: 10, 20
- Pyrimidine synthesis: 9, 17
- Heme synthesis: 9, 8
- Benzoate degradation: 8, 12
- Tyrosine metabolism: 8, 14
- Propanoate metabolism: 8, 11
- Fatty acid oxidation: 8, 9
- Sulfur metabolism: 8, 11
- Pyrimidine catabolism: 8, 5
- Glutathione metabolism: 7, 12
- Urea cycle: 7, 9
- Aminosugar metabolism: 7, 10
- Drug metabolism: 6, 2
- Beta-alanine metabolism: 5, 9
- Ascorbate and aldarate metabolism: 5, 4
- Nitrogen metabolism: 5, 3
- Unassigned: 5, 4
- Pentose and glucuronate interconversions: 4, 7
- Naphthalene degradation: 4, 2
- Others: 4, 8
- Tetrahydrobiopterin metabolism: 3, 3
- Cholesterol metabolism: 3, 2
- Fructose and mannose metabolism: 3, 4
- Nucleotide salvage pathway: 3, 2
- Inositol phosphate metabolism: 3, 1
- ROS detoxification: 3, 9
- Polycyclic aromatic hydrocarbon degradation: 2, 1
- Nucleotide sugar metabolism: 2, 0
- Galactose metabolism: 2, 5
- tRNA Charging: 2, 2
- Starch and sucrose metabolism: 2, 2
- Carbon fixation pathways in prokaryotes: 1, 6
- Aminobenzoate degradation: 1, 1
- Phosphonate and phosphinate metabolism: 1, 1
- Miscellaneous: 1, 2
- Biosynthesis of siderophore group nonribosomal peptides: 1, 1
- Transport, extracellular: 1, 1
- Aminophosphonate metabolism: 1, 1
- Oxidative phosphorylation: 1, 1